One subsystem of 23_shewanella_colwelliana_gca_001735525 (hariszaf/metabolic_toy_model), a genome-scale metabolic model of an organism or community that the file does not name: 12 reactions and 12 genes.
The model file names no subsystems; reactions are grouped by the subsystem or pathway that their identifiers have in BiGG, VMH, KEGG or MetaCyc, so a group may be only a fragment of its pathway.

1. (R)-2,3-Dihydroxy-3-methylpentanoate:NADP+ oxidoreductase (isomerizing), EC 1.1.1.86
   NADP + 2,3-Dihydroxy-3-methylvalerate <-> NADPH + H+ + (R)-3-Hydroxy-3-methyl-2-oxopentanoate  (cytosol)
   Genes: ENSB:PRb2PChIZlK1xQ3

2. L-Valine:pyruvate aminotransferase, EC 2.6.1.66
   Pyruvate + L-Valine <-> L-Alanine + 3-Methyl-2-oxobutanoate  (cytosol)
   Genes: ENSB:pKHbfUxIjPuofdi

3. acetyl-CoA:3-methyl-2-oxobutanoate C-acetyltransferase (thioester-hydrolysing, carboxymethyl-forming), EC 2.3.3.13, 4.1.3.12
   H2O + Acetyl-CoA + 3-Methyl-2-oxobutanoate -> CoA + H+ + 2-Isopropylmalate  (cytosol)
   Genes: ENSB:dzPKn4NDnhCd8tU

4. 2-Isopropylmalate hydro-lyase, EC 4.2.1.33
   2-Isopropylmalate <-> H2O + 2-Isopropylmaleate  (cytosol)
   Genes: ENSB:biCvbTRHO4tu1sX or (ENSB:biCvbTRHO4tu1sX and ENSB:KX3wrJepX_MUJDI) or ENSB:KX3wrJepX_MUJDI

5. 3-Isopropylmalate hydro-lyase, EC 4.2.1.33
   3-Isopropylmalate <-> H2O + 2-Isopropylmaleate  (cytosol)
   Genes: ENSB:biCvbTRHO4tu1sX or (ENSB:biCvbTRHO4tu1sX and ENSB:KX3wrJepX_MUJDI) or ENSB:KX3wrJepX_MUJDI

6. 3-Isopropylmalate:NAD+ oxidoreductase, EC 1.1.1.85
   NAD + 3-Isopropylmalate <-> NADH + H+ + 2-isopropyl-3-oxosuccinate  (cytosol)
   Genes: ENSB:JEojWr-UACaJi3I

7. 2-Oxo-4-methyl-3-carboxypentanoate decarboxylation
   H+ + 2-isopropyl-3-oxosuccinate -> CO2 + 4MOP  (cytosol)

8. L-Isoleucine:NAD+ oxidoreductase(deaminating), EC 1.4.1.9
   H2O + NAD + L-Isoleucine <-> NADH + NH3 + H+ + 3MOP  (cytosol)
   Genes: ENSB:uVP3AmJD99-dp79

9. (R)-2,3-Dihydroxy-3-methylpentanoate hydro-lyase, EC 4.2.1.9
   2,3-Dihydroxy-3-methylvalerate -> H2O + 3MOP  (cytosol)
   Genes: ENSB:lbzRpcDydS-v9nZ

10. (2R,3S)-3-methylmalate:NAD+ oxidoreductase, EC 1.1.1.85
   NADH + CO2 + 2-Oxobutyrate <-> NAD + D-erythro-3-Methylmalate  (cytosol)
   Genes: ENSB:JEojWr-UACaJi3I

11. (R)-2,3-Dihydroxy-3-methylbutanoate:NADP+ oxidoreductase (isomerizing), EC 1.1.1.86
   NADP + 2,3-Dihydroxy-isovalerate <-> NADPH + H+ + 2-Oxo-3-hydroxyisovalerate  (cytosol)
   Genes: ENSB:PRb2PChIZlK1xQ3

12. pyruvate:2-oxobutanoate acetaldehydetransferase (decarboxylating), EC 2.2.1.6
   Pyruvate + H+ + 2-Oxobutyrate -> CO2 + 2-Aceto-2-hydroxybutanoate  (cytosol)
   Genes: ENSB:lfcA8BH-sac_5gg or ENSB:5iGequMOwq3fKeV or ENSB:m3qTpRisLOiGsEW or ENSB:KwmnQDpQxHnvUdW

Genes: ENSB:dzPKn4NDnhCd8tU, ENSB:PRb2PChIZlK1xQ3, ENSB:pKHbfUxIjPuofdi, ENSB:biCvbTRHO4tu1sX, ENSB:KX3wrJepX_MUJDI, ENSB:JEojWr-UACaJi3I, ENSB:uVP3AmJD99-dp79, ENSB:lbzRpcDydS-v9nZ, ENSB:lfcA8BH-sac_5gg, ENSB:5iGequMOwq3fKeV, ENSB:m3qTpRisLOiGsEW, ENSB:KwmnQDpQxHnvUdW

Subsystem: Valine, leucine and isoleucine biosynthesis